Cardiolipin Biosynthesis CL(15:0/19:0/23:0/23:0) (SMP0662586)

Organism: Rattus norvegicus
Category: Metabolite Pathway / Metabolic
Propagated by homology from SMP0222070

Summary:
Cardiolipin (CL) is an important component of the inner mitochondrial membrane where it constitutes about 20% of the total lipid composition. It is essential for the optimal function of numerous enzymes that are involved in mitochondrial energy metabolism (Wikipedia). Cardiolipin biosynthesis occurs mainly in the mitochondria, but there also exists an alternative synthesis route for CDP-diacylglycerol that takes place in the endoplasmic reticulum. This second route may supplement this pathway. All membrane-localized enzymes are coloured dark green in the image. First, dihydroxyacetone phosphate (or glycerone phosphate) from glycolysis is used by the cytosolic enzyme glycerol-3-phosphate dehydrogenase [NAD(+)] to synthesize sn-glycerol 3-phosphate. Second, the mitochondrial outer membrane enzyme glycerol-3-phosphate acyltransferase esterifies an acyl-group to the sn-1 position of sn-glycerol 3-phosphate to form 1-acyl-sn-glycerol 3-phosphate (lysophosphatidic acid or LPA). Third, the enzyme 1-acyl-sn-glycerol-3-phosphate acyltransferase converts LPA into phosphatidic acid (PA or 1,2-diacyl-sn-glycerol 3-phosphate) by esterifying an acyl-group to the sn-2 position of the glycerol backbone. PA is then transferred to the inner mitochondrial membrane to continue cardiolipin synthesis. Fourth, magnesium-dependent phosphatidate cytidylyltransferase catalyzes the conversion of PA into CDP-diacylglycerol. Fifth, CDP-diacylglycerol--glycerol-3-phosphate 3-phosphatidyltransferase synthesizes phosphatidylglycerophosphate (PGP). Sixth, phosphatidylglycerophosphatase and protein-tyrosine phosphatase dephosphorylates PGP to form phosphatidylglycerol (PG). Last, cardiolipin synthase catalyzes the synthesis of cardiolipin by transferring a phosphatidyl group from a second CDP-diacylglycerol to PG. It requires a divalent metal cation cofactor.

References:
PMID 15057822, PMID 22673903, PMID 15489334, PMID 15632090